One subsystem of AGORA2 Escherichia coli MS 196 1, a genome-scale metabolic model of Escherichia coli MS 196 1, version 2.01: 13 reactions and 7 genes.

reaction | equation | compartment | EC | gene rule | PMID
N-Acetyl-D-galactosaminyl-(N-acetylneuraminyl)-D-galactosyl-D-glucosylceramide Hydrolase | N-Acetyl-D-galactosaminyl-1,4-beta-N-acetylneuraminyl-2,3-alpha-D- galactosyl-1,4-beta-D-glucosylceramide + H2O <=> N-acetylneuraminate + GA2 | cytosol | - | WP_000871512.1 | -
(N-Acetylneuraminyl)-D-galactosyl-D-glucosylceramide hydrolase | beta-D-Galactosyl-1,4-beta-D-glucosylceramide + N-acetylneuraminate <=> alpha-N-acetylneuraminosyl-(2->3)-beta-D-galactosyl-(1->4)-beta-D-glucosylceramide(1-) + H2O | cytosol | - | WP_000871512.1 | -
beta-D-Galactosyl-1,4-beta-D-glucosylceramide galactohydrolase | beta-D-Galactosyl-1,4-beta-D-glucosylceramide + H2O <=> D-Galactose + D-glucosyl-N-acylsphingosine | cytosol | - | HMPREF9551_RS19365 | -
beta-D-Galactosyl-1,4-beta-D-glucosylceramide galactohydrolase | beta-D-Galactosyl-1,4-beta-D-glucosylceramide + H2O <=> beta D-Galactose + D-glucosyl-N-acylsphingosine | cytosol | - | HMPREF9551_RS19365 | -
Phosphatidate Phosphatase | ceramide 1-phosphate(2-) + H2O => N-acylsphingosine + phosphate | cytosol | 3.1.3.4 | WP_001336489.1 | -
Sphingomyelin Synthase (Homo Sapiens) | N-acylsphingosine + Phosphatidylcholine => diglyceride + sphingomyelin betaine | cytosol | - | WP_000461657.1 | -
Sphingomyelin Phosphodiesterase | H2O + sphingomyelin betaine => choline phosphate(1-) + N-acylsphingosine + H+ | cytosol | 3.1.4.12 | HMPREF9551_RS07075 | -
S-Adenosyl-L-Methionine:Phosphodimethylethanolamine N-Methyltransferase | Phosphodimethylethanolamine + S-Adenosyl-L-methionine <=> S-Adenosyl-L-homocysteine + choline phosphate(1-) | cytosol | 2.1.1.103 | WP_000138997.1 | -
S-Adenosyl-L-Methionine:Methylethanolamine Phosphate N-Methyltransferase | N-methylethanolaminium phosphate(1-) + S-Adenosyl-L-methionine <=> Phosphodimethylethanolamine + S-Adenosyl-L-homocysteine + 2 H+ | cytosol | 2.1.1.103 | WP_000138997.1 | -
Phosphatidate Phosphatase | H2O + sphingosine 1-phosphate(1-) => phosphate + sphingosine(1+) | cytosol | 3.1.3.4 | WP_001336489.1 | -
Sialidase, Cytosol (Neu2) | N-acetylneuraminosyl-D-galactosyl-N-acetyl-D-galactosaminyl-(N-acetylneuraminosyl)-D-galactosyl-D-glucosylceramide dianion + H2O => N-acetylneuraminate + ganglioside GM1 | cytosol | - | WP_000871512.1 | -
Serine C-Palmitoyltransferase | H+ + Palmitoyl-CoA (n-C16:0CoA) + L-serine => (2S)-1-hydroxy-3-oxooctadecan-2-aminium + CO2 + CoA | cytosol | 2.3.1.50 | WP_000184811.1 | -
3-Sn-Phosphatidate Phosphohydrolase Sphingolipid Metabolism | H2O + (2S,3R)-2-azaniumyl-3-hydroxyoctadecyl phosphate => phosphate + sphinganine(1+) | cytosol | 3.1.3.4 | WP_001336489.1 | -

Genes: WP_000871512.1, HMPREF9551_RS19365, WP_001336489.1, HMPREF9551_RS07075, WP_000184811.1, WP_000461657.1, WP_000138997.1

Subsystem: Sphingolipid metabolism